One subsystem of Path2Models BMID000000141174, a genome-scale metabolic model of Neorickettsia sennetsu (strain Miyayama): 4 reactions and 2 genes.
The model assigns no subsystems; reactions are grouped by the KEGG pathway of their KEGG reaction, so a group may be only a fragment of its pathway. Arrows are two-way because the pipeline did not curate directions.

reaction | equation | compartment | EC | gene rule | PMID
L-tyrosine:2-oxoglutarate aminotransferase | 2-oxoglutarate + L-tyrosine zwitterion <=> 3-(4-hydroxyphenyl)pyruvate + L-glutamate | intracellular | 2.6.1.1, 2.6.1.5, 2.6.1.57, 2.6.1.9 | NSE_0758 | -
L-Tyrosine:oxygen oxidoreductase (deaminating) | H(+) + H2O + dioxygen + L-tyrosine zwitterion <=> H(+) + NH4(+) + 3-(4-hydroxyphenyl)pyruvate + hydrogen peroxide | intracellular | 1.4.3.2 | NSE_0758 | -
L-tyrosine:pyruvate aminotransferase | pyruvate + L-tyrosine zwitterion <=> 3-(4-hydroxyphenyl)pyruvate + L-alanine zwitterion | intracellular | 2.6.1.58 | NSE_0758 | -
R03943 | H(+) + S-adenosyl-L-homocysteine + Hordenine <=> S-adenosyl-L-methionine + N-methyltyraminium | intracellular | 2.1.1.- | NSE_0598 | -

Genes: NSE_0758, NSE_0598

Subsystem: Tyrosine metabolism